One subsystem of MCF7_Zielinski_2017_core (MathCancer/PhysiCell), a genome-scale metabolic model of Homo sapiens: 8 reactions and 6 genes.
The model file names no subsystems; reactions are grouped by the subsystem or pathway that their identifiers have in BiGG, VMH, KEGG or MetaCyc, so a group may be only a fragment of its pathway.

1. arginase (m), EC 3.5.3.1
   L-Arginine + H2O -> Ornithine + Urea  (mitochondrion)
   Genes: ARG2

2. ornithine carbamoyltransferase, irreversible, EC 2.1.3.3
   Carbamoyl phosphate + Ornithine -> L-Citrulline + H+ + Phosphate  (mitochondrion)
   Genes: OTC

3. ornithine transaminase reversible (m), EC 2.6.1.13
   2-Oxoglutarate + Ornithine <-> L-Glutamate + L-Glutamate 5-semialdehyde  (mitochondrion)
   Genes: OAT

4. glutamate 5-kinase (m), EC 2.7.2.11
   ATP + L-Glutamate -> ADP + L-Glutamate 5-phosphate  (mitochondrion)
   Genes: ALDH18A1

5. glutamate-5-semialdehyde dehydrogenase (m), EC 1.2.1.41
   L-Glutamate 5-phosphate + H+ + NADPH -> L-Glutamate 5-semialdehyde + NADP+ + Phosphate  (mitochondrion)
   Genes: ALDH18A1

6. Urea transport via diffusion
   Urea [cytosol] <-> Urea [mitochondrion]
   Genes: AQP9

7. glycine amidinotransferase (c), EC 2.1.4.1
   L-Arginine + Glycine <-> Guanidinoacetate + Ornithine  (cytosol)
   Genes: GATM

8. HCO3 equilibration reaction, EC 4.2.1.1
   CO2 + H2O <-> H+ + Bicarbonate  (mitochondrion)

Genes: ARG2, ALDH18A1, GATM, OTC, OAT, AQP9

Subsystem: Urea cycle/amino group metabolism